AGORA2 Escherichia coli KTE53: Zeatin biosynthesis
Organism: Escherichia coli KTE53
3 reactions and 4 genes.

reaction | equation | compartment | EC | gene rule | PMID
2IPDPIPT: 2-Isopentenyl-diphosphate:ATP delta2-isopentenyltransferase | ATP + Dimethylallyl diphosphate + H+ <-> Isopentenyladenosine-5-triphosphate + Diphosphate | cytosol | - | WP_000764731.1 or A1SE_RS03125 | -
ASAL: O-Acetyl-L-serine acetate-lyase (adding N6-substituted adenine) | O-Acetyl-L-serine + trans-Zeatin <-> Acetate + H+ + Lupinate | cytosol | - | WP_001192278.1 or WP_001109213.1 | -
IPDPIPT: 2-Isopentenyl-diphosphate:ADP delta2-isopentenyltransferase | ADP + Dimethylallyl diphosphate + H+ <-> Isopnetenyladenosine-5-diphosphate + Diphosphate | cytosol | - | A1SE_RS03125 or WP_000764731.1 | -